Porphyrin and chlorophyll metabolism in Roseburia intestinalis M50/1
Subsystem of Path2Models BMID000000142617, a genome-scale metabolic model of Roseburia intestinalis M50/1. It holds 26 reactions and 16 genes.
The model assigns no subsystems; reactions are grouped by the KEGG pathway of their KEGG reaction, so a group may be only a fragment of its pathway. Arrows are two-way because the pipeline did not curate directions.

- bis(beta-glucosyluronate)bilirubin + 2 H2O + 3 AH2 ⇌ 2 D-glucopyranuronate + 3 an oxidized electron acceptor + D-Urobilinogen in the intracellular. Bilirubin beta-diglucuronide glucuronosohydrolase (EC 1.-.-.-, 3.2.1.31), encoded by ROI_10030.
- H(+) + 2 H(+) + siroheme ⇌ Fe(2+) + sirohydrochlorin in the intracellular. S-Adenosyl-L-methionine:uroporphyrin-III C-methyltransferase (EC 4.99.1.4), encoded by ROI_01430.
- H(+) + NADH(2-) + sirohydrochlorin ⇌ NAD(+) + dihydrosirohydrochlorin in the intracellular. S-Adenosyl-L-methionine:uroporphyrin-III C-methyltransferase (EC 1.3.1.76, 2.1.1.107), encoded by ROI_01430.
- H(+) + 2 S-adenosyl-L-homocysteine + dihydrosirohydrochlorin ⇌ 2 S-adenosyl-L-methionine + uroporphyrinogen III(8-) in the intracellular. S-adenosyl-L-methionine:uroporphyrin-III C-methyltransferase (EC 2.1.1.107), encoded by ROI_01430.
- 2 CO(2) + 2 5'-deoxyadenosine + protoporphyrinogen(2-) + 2 L-methionine zwitterion ⇌ 2 S-adenosyl-L-methionine + coproporphyrinogen III(4-) in the intracellular. coproporphyrinogen-III:S-adenosyl-L-methionine oxidoreductase(decarboxylating) (EC 1.3.99.22), encoded by ROI_09180.
- S-adenosyl-L-homocysteine + cobalt-precorrin 4 ⇌ S-adenosyl-L-methionine + cobalt-precorrin 3 in the intracellular. R05809 (EC 2.1.1.131), encoded by ROI_19950.
- H(+) + S-adenosyl-L-homocysteine + cobalt-precorrin 5 ⇌ S-adenosyl-L-methionine + cobalt-precorrin 4 in the intracellular. cobalt-precorrin-4 methyltransferase (EC 2.1.1.133), encoded by ROI_19930.
- 2 H(+) + precorrin-4(8-) + S-adenosyl-L-homocysteine ⇌ precorrin-3B(7-) + S-adenosyl-L-methionine in the intracellular. S-adenosyl-L-methionine:precorrin-3B C17-methyltransferase (EC 2.1.1.131), encoded by ROI_19950.
- H(+) + precorrin-5(8-) + S-adenosyl-L-homocysteine ⇌ precorrin-4(8-) + S-adenosyl-L-methionine in the intracellular. S-adenosyl-L-methionine:precorrin-4 C11 methyltransferase (EC 2.1.1.133), encoded by ROI_19930.
- 2 H(+) + CO(2) + precorrin-8X(7-) + 2 S-adenosyl-L-homocysteine ⇌ 2 S-adenosyl-L-methionine + precorrin-6B in the intracellular. S-Adenosyl-L-methionine:1-precorrin-6Y C5,15-methyltransferase (C-12-decarboxylating) (EC 2.1.1.132), encoded by ROI_19960.
- 2 H(+) + S-adenosyl-L-homocysteine + cobalt-precorrin-6A ⇌ S-adenosyl-L-methionine + Cobalt-precorrin 5B in the intracellular. S-adenosyl-L-methionine:cobalt-precorrin-5B (C1)-methyltransferase (EC 2.1.1.195), encoded by ROI_19920.
- H(+) + acetaldehyde + Cobalt-precorrin 5B ⇌ 2 H(+) + H2O + cobalt-precorrin 5 in the intracellular. cobalt-precorrin 5A acylhydrolase (EC 3.7.1.12), encoded by ROI_19940.
- 2 H(+) + dioxygen + coproporphyrinogen III(4-) ⇌ 2 CO(2) + 2 H2O + protoporphyrinogen(2-) in the intracellular. Coproporphyrinogen:oxygen oxidoreductase(decarboxylating) (EC 1.3.3.3), encoded by ROI_09180.
- H(+) + O-phosphonato-L-threonine(2-) ⇌ CO(2) + (R)-1-ammoniopropan-2-yl phosphate(1-) in the intracellular. L-threonine-O-3-phosphate carboxy-lyase (EC 4.1.1.81), encoded by ROI_20630.
- H(+) + ADP + adenosylcobinamide phosphate(1-) + phosphate ⇌ (R)-1-ammoniopropan-2-yl phosphate(1-) + ATP + adenosylcobyrate in the intracellular. adenosylcobyric acid:(R)-1-aminopropan-2-yl phosphate ligase (EC 6.3.1.10), encoded by ROI_24640.
- 4 H(+) + 4 ADP + adenosylcobyrate + 4 L-glutamate + 4 phosphate ⇌ adenosylcob(III)yrinate a,c-diamide + 4 H2O + 4 ATP + 4 L-glutamine zwitterion in the intracellular. R05225 (EC 6.3.5.10), encoded by ROI_24710.
- 2 H2O + 2 ATP + 2 L-glutamine zwitterion + hydrogenobyrinate ⇌ 2 H(+) + 2 ADP + 2 L-glutamate + 2 phosphate + hydrogenobyrinate a,c-diamide in the intracellular. R05224 (EC 6.3.5.9), encoded by ROI_19970.
- ATP + L-glutamate + tRNA(Glu) ⇌ diphosphate(3-) + AMP + L-glutamyl-tRNA(Glu) in the intracellular. L-glutamate:tRNA(Glu) ligase (AMP-forming) (EC 6.1.1.17, 6.1.1.24), encoded by ROI_20740.
- H(+) + GTP + adenosylcobinamide phosphate(1-) ⇌ diphosphate(3-) + adenosylcobinamide-GDP in the intracellular. R05222 (EC 2.7.7.62), encoded by ROI_24680.
- H(+) + GMP(3-) + adenosylcobalamin ⇌ adenosylcobinamide-GDP + alpha-ribazole in the intracellular. R05223 (EC 2.7.8.26), encoded by ROI_24670.
- 2 H(+) + 2 ADP + 2 L-glutamate + 2 phosphate + cob(II)yrinic acid a,c diamide(4-) ⇌ cob(II)yrinate(6-) + 2 H2O + 2 ATP + 2 L-glutamine zwitterion in the intracellular. cobyrinate:L-glutamine amido-ligase (ADP-forming) (EC 6.3.5.11), encoded by ROI_19970.
- H(+) + adenosylcobinamide + ADP + phosphate ⇌ (2R)-2-hydroxypropylammonium + ATP + adenosylcobyrate in the intracellular. adenosylcobyric acid:(R)-1-aminopropan-2-ol ligase (ADP-forming) (EC 6.3.1.10), encoded by ROI_24640.
- H2O + adenosylcobinamide ⇌ (2R)-2-hydroxypropylammonium + adenosylcobyrate in the intracellular. adenosylcobinamide amidohydrolase (EC 3.5.1.90), encoded by ROI_24640.
- H(+) + alpha-ribazole 5'-phosphate(2-) + nicotinate ⇌ 5,6-dimethylbenzimidazole + nicotinate beta-D-ribonucleotide in the intracellular. Nicotinate-nucleotide:dimethylbenzimidazole phospho-D-ribosyltransferase (EC 2.4.2.21), encoded by ROI_24690.
- H(+) + ADP + adenosylcobinamide phosphate(1-) ⇌ ATP + adenosylcobinamide in the intracellular. R05221 (EC 2.7.1.156), encoded by ROI_24680.
- H(+) + GTP + adenosylcobinamide ⇌ H(+) + GDP(2-) + adenosylcobinamide phosphate(1-) in the intracellular. R06558 (EC 2.7.1.156), encoded by ROI_24680.